One subsystem of EMBL GEMs Paenibacillus ihumii AT5, a genome-scale metabolic model of Paenibacillus ihumii AT5: 21 reactions and 15 genes.
The model file names no subsystems; reactions are grouped by the subsystem or pathway that their identifiers have in BiGG, VMH, KEGG or MetaCyc, so a group may be only a fragment of its pathway.

1. Calcium (Ca+2) transport out via proton antiport (periplasm)
   Calcium [cytosol] + H+ [periplasm] → H+ [cytosol] + Calcium [periplasm]
   Genes: WP_055107556.1

2. Cadmium (+2) transport in via permease (no H+)
   Cadmium [periplasm] → Cadmium [cytosol]

3. Chloride transport out via proton antiport (2:1) (periplasm)
   H+ [cytosol] + 2 Chloride [periplasm] → 2 Chloride [cytosol] + H+ [periplasm]
   Genes: WP_055110194.1

4. Cobalt (Co+2) ABC transporter (periplasm)
   ATP [cytosol] + Co2+ [cytosol] + H2O [cytosol] → ADP [cytosol] + H+ [cytosol] + Phosphate [cytosol] + Co2+ [periplasm]
   Genes: WP_055105253.1

5. Cuprous Oxidase (Cu+1), EC 1.16.3
   4 Cu+ + 4 H+ + O2 → 4 Cu2+ + 2 H2O  (periplasm)
   Genes: WP_055109895.1

6. FMNH2-dependent monooxygenase, EC 1.14.14.5
   Reduced FMN + Isethionic acid + O2 → FMN + Glycolaldehyde + H+ + H2O + Sulfite  (cytosol)
   Genes: WP_055107020.1

7. FMNH2-dependent monooxygenase (methanesulfonate), EC 1.14.14.5
   Reduced FMN + Methanesulfonate + O2 → Formaldehyde + FMN + H+ + H2O + Sulfite  (cytosol)
   Genes: WP_055107020.1

8. FMNH2-dependent monooxygenase (ethanesulfonate)
   Ethanesulfonate + Reduced FMN + O2 → Acetaldehyde + FMN + H+ + H2O + Sulfite  (cytosol)
   Genes: WP_055107020.1

9. FMNH2-dependent monooxygenase (butanesulfonate), EC 1.14.14.5
   Butanesulfonate + Reduced FMN + O2 → Butanal + FMN + H+ + H2O + Sulfite  (cytosol)
   Genes: WP_055107020.1

10. FMNH2-dependent monooxygenase (sulfoacetate)
   Reduced FMN + O2 + Sulfoacetate → FMN + Glyoxylate + H+ + H2O + Sulfite  (cytosol)
   Genes: WP_055107020.1

11. Iron (II) transport via ABC system (periplasm)
   ATP [cytosol] + H2O [cytosol] + Fe2+ [periplasm] → ADP [cytosol] + Fe2+ [cytosol] + H+ [cytosol] + Phosphate [cytosol]
   Genes: WP_055109103.1

12. Enterochelin transport (secretion periplasm)
   Enterochelin [periplasm] + H+ [periplasm] → H+ [cytosol] + Enterochelin [extracellular space]

13. Ferroxidase, EC 1.16.3.1
   4 Fe2+ + 4 H+ + O2 → 4 Fe3+ + 2 H2O  (periplasm)
   Genes: WP_055109895.1

14. Magnesium (Mg+2) ABC transporter (ubtake, periplasm), EC 3.6.3.2
   ATP [cytosol] + H2O [cytosol] + Magnesium [periplasm] → ADP [cytosol] + H+ [cytosol] + Magnesium [cytosol] + Phosphate [cytosol]
   Genes: WP_055107563.1 or WP_055109332.1 or WP_083485004.1

15. Molybdate transport via ABC system (periplasm), EC 3.6.3.29
   ATP [cytosol] + H2O [cytosol] + Molybdate [periplasm] → ADP [cytosol] + H+ [cytosol] + Molybdate [cytosol] + Phosphate [cytosol]
   Genes: WP_055106694.1 and WP_055106696.1 and WP_055106697.1 and WP_055109101.1

16. Ammonia reversible transport (periplasm)
   Ammonium [periplasm] ⇌ Ammonium [cytosol]
   Genes: none (spontaneous)

17. Nitrite transport in via proton symport, reversible (periplasm)
   H+ [periplasm] + Nitrite [periplasm] ⇌ H+ [cytosol] + Nitrite [cytosol]
   Genes: WP_055107646.1

18. O2 transport via diffusion (periplasm)
   O2 [periplasm] ⇌ O2 [cytosol]
   Genes: none (spontaneous)

19. Sulfate transport via ABC system (periplasm), EC 3.6.3.25
   ATP [cytosol] + H2O [cytosol] + Sulfate [periplasm] → ADP [cytosol] + H+ [cytosol] + Phosphate [cytosol] + Sulfate [cytosol]
   Genes: WP_055106694.1 and WP_055106696.1 and WP_055106697.1 and WP_055109101.1

20. Thiosulfate transport via ABC system (periplasm), EC 3.6.3.25
   ATP [cytosol] + H2O [cytosol] + Thiosulfate [periplasm] → ADP [cytosol] + H+ [cytosol] + Phosphate [cytosol] + Thiosulfate [cytosol]
   Genes: WP_055106694.1 and WP_055106696.1 and WP_055106697.1 and WP_055109101.1

21. Zinc (Zn+2) ABC transporter, efflux (periplasm), EC 3.6.3.5
   ATP [cytosol] + H2O [cytosol] + Zinc [cytosol] → ADP [cytosol] + H+ [cytosol] + Phosphate [cytosol] + Zinc [periplasm]
   Genes: WP_055108797.1

Genes: WP_055107556.1, WP_055110194.1, WP_055105253.1, WP_055109895.1, WP_055107020.1, WP_055109103.1, WP_055107563.1, WP_055109332.1, WP_083485004.1, WP_055106694.1, WP_055106696.1, WP_055106697.1, WP_055109101.1, WP_055107646.1, WP_055108797.1

Subsystem: Inorganic Ion Transport and Metabolism